# Metabolic pathways - Agathobaculum sp. NTUH-O15-33 (part 1 of 5)
KEGG pathway agat01100
Organism: Agathobaculum sp. NTUH-O15-33 (Prokaryotes > Bacteria > Clostridia > Agathobaculum)
The steps and any description are KEGG's general ones. This genome's genes are matched to them by orthology.
Class: Pathway map

Fatty acid biosynthesis, elongation (module M00083, complete in this genome)
1) Acetyl-[acyl-carrier protein] + Malonyl-[acyl-carrier protein] <=> Acetoacetyl-[acp]. Acetyl-[acyl-carrier protein] + Malonyl-[acyl-carrier protein] <=> Acetoacetyl-[acp] + CO2 + Acyl-carrier protein (R04355, EC 2.3.1.179). Catalysed by 3-oxoacyl-[acyl-carrier-protein] synthase II: fabF (RWV98_02545), fabF (RWV98_03790).
2) Acetoacetyl-[acp] <=> (3R)-3-Hydroxybutanoyl-[acyl-carrier protein]. (3R)-3-Hydroxybutanoyl-[acyl-carrier protein] + NADP+ <=> Acetoacetyl-[acp] + NADPH + H+ (R04533, EC 1.1.1.100). Catalysed by 3-oxoacyl-[acyl-carrier protein] reductase: fabG (RWV98_03785), RWV98_10725, RWV98_12310, RWV98_17320.
3) (3R)-3-Hydroxybutanoyl-[acyl-carrier protein] <=> But-2-enoyl-[acyl-carrier protein]. (3R)-3-Hydroxybutanoyl-[acyl-carrier protein] <=> But-2-enoyl-[acyl-carrier protein] + H2O (R04428, EC 4.2.1.59). Catalysed by 3-hydroxyacyl-[acyl-carrier-protein] dehydratase: fabZ (RWV98_03800).
4) But-2-enoyl-[acyl-carrier protein] <=> Butyryl-[acp]. Butyryl-[acp] + NAD+ <=> But-2-enoyl-[acyl-carrier protein] + NADH + H+ (R04429, EC 1.3.1.9). Catalysed by enoyl-[acyl-carrier protein] reductase II: RWV98_03780.
5) Butyryl-[acp] + Malonyl-[acyl-carrier protein] <=> 3-Oxohexanoyl-[acp]. Butyryl-[acp] + Malonyl-[acyl-carrier protein] <=> 3-Oxohexanoyl-[acp] + CO2 + Acyl-carrier protein (R04952, EC 2.3.1.179). Catalysed by 3-oxoacyl-[acyl-carrier-protein] synthase II: fabF.
6) 3-Oxohexanoyl-[acp] <=> (3R)-3-Hydroxyhexanoyl-[acyl-carrier protein]. (3R)-3-Hydroxyhexanoyl-[acyl-carrier protein] + NADP+ <=> 3-Oxohexanoyl-[acp] + NADPH + H+ (R04953, EC 1.1.1.100). Catalysed by 3-oxoacyl-[acyl-carrier protein] reductase: fabG, RWV98_10725, RWV98_12310, RWV98_17320.
7) (3R)-3-Hydroxyhexanoyl-[acyl-carrier protein] <=> trans-Hex-2-enoyl-[acp]. (3R)-3-Hydroxyhexanoyl-[acyl-carrier protein] <=> trans-Hex-2-enoyl-[acp] + H2O (R04954, EC 4.2.1.59). Catalysed by 3-hydroxyacyl-[acyl-carrier-protein] dehydratase: fabZ.
8) trans-Hex-2-enoyl-[acp] <=> Hexanoyl-[acp]. Hexanoyl-[acp] + NAD+ <=> trans-Hex-2-enoyl-[acp] + NADH + H+ (R04955, EC 1.3.1.9). Catalysed by enoyl-[acyl-carrier protein] reductase II: RWV98_03780.
9) Hexanoyl-[acp] + Malonyl-[acyl-carrier protein] <=> 3-Oxooctanoyl-[acp]. Hexanoyl-[acp] + Malonyl-[acyl-carrier protein] <=> 3-Oxooctanoyl-[acp] + CO2 + Acyl-carrier protein (R04957, EC 2.3.1.179). Catalysed by 3-oxoacyl-[acyl-carrier-protein] synthase II: fabF.
10) 3-Oxooctanoyl-[acp] <=> (3R)-3-Hydroxyoctanoyl-[acyl-carrier protein]. (3R)-3-Hydroxyoctanoyl-[acyl-carrier protein] + NADP+ <=> 3-Oxooctanoyl-[acp] + NADPH + H+ (R04536, EC 1.1.1.100). Catalysed by 3-oxoacyl-[acyl-carrier protein] reductase: fabG, RWV98_10725, RWV98_12310, RWV98_17320.
11) (3R)-3-Hydroxyoctanoyl-[acyl-carrier protein] <=> trans-Oct-2-enoyl-[acp]. (3R)-3-Hydroxyoctanoyl-[acyl-carrier protein] <=> trans-Oct-2-enoyl-[acp] + H2O (R04537, EC 4.2.1.59). Catalysed by 3-hydroxyacyl-[acyl-carrier-protein] dehydratase: fabZ.
12) trans-Oct-2-enoyl-[acp] <=> Octanoyl-[acp]. Octanoyl-[acp] + NAD+ <=> trans-Oct-2-enoyl-[acp] + NADH + H+ (R04958, EC 1.3.1.9). Catalysed by enoyl-[acyl-carrier protein] reductase II: RWV98_03780.
13) Octanoyl-[acp] + Malonyl-[acyl-carrier protein] <=> 3-Oxodecanoyl-[acp]. Octanoyl-[acp] + Malonyl-[acyl-carrier protein] <=> 3-Oxodecanoyl-[acp] + CO2 + Acyl-carrier protein (R04960, EC 2.3.1.179). Catalysed by 3-oxoacyl-[acyl-carrier-protein] synthase II: fabF.
14) 3-Oxodecanoyl-[acp] <=> (3R)-3-Hydroxydecanoyl-[acyl-carrier protein]. (3R)-3-Hydroxydecanoyl-[acyl-carrier protein] + NADP+ <=> 3-Oxodecanoyl-[acp] + NADPH (R04534, EC 1.1.1.100). Catalysed by 3-oxoacyl-[acyl-carrier protein] reductase: fabG, RWV98_10725, RWV98_12310, RWV98_17320.
15) (3R)-3-Hydroxydecanoyl-[acyl-carrier protein] <=> trans-Dec-2-enoyl-[acp]. (3R)-3-Hydroxydecanoyl-[acyl-carrier protein] <=> trans-Dec-2-enoyl-[acp] + H2O (R04535, EC 4.2.1.59). Catalysed by 3-hydroxyacyl-[acyl-carrier-protein] dehydratase: fabZ.
16) trans-Dec-2-enoyl-[acp] <=> Decanoyl-[acp]. Decanoyl-[acp] + NAD+ <=> trans-Dec-2-enoyl-[acp] + NADH + H+ (R04961, EC 1.3.1.9). Catalysed by enoyl-[acyl-carrier protein] reductase II: RWV98_03780.
17) Decanoyl-[acp] + Malonyl-[acyl-carrier protein] <=> 3-Oxododecanoyl-[acp]. Decanoyl-[acp] + Malonyl-[acyl-carrier protein] <=> 3-Oxododecanoyl-[acp] + CO2 + Acyl-carrier protein (R04963, EC 2.3.1.179). Catalysed by 3-oxoacyl-[acyl-carrier-protein] synthase II: fabF.
18) 3-Oxododecanoyl-[acp] <=> (3R)-3-Hydroxydodecanoyl-[acyl-carrier protein]. (3R)-3-Hydroxydodecanoyl-[acyl-carrier protein] + NADP+ <=> 3-Oxododecanoyl-[acp] + NADPH + H+ (R04964, EC 1.1.1.100). Catalysed by 3-oxoacyl-[acyl-carrier protein] reductase: fabG, RWV98_10725, RWV98_12310, RWV98_17320.
19) (3R)-3-Hydroxydodecanoyl-[acyl-carrier protein] <=> trans-Dodec-2-enoyl-[acp]. (3R)-3-Hydroxydodecanoyl-[acyl-carrier protein] <=> trans-Dodec-2-enoyl-[acp] + H2O (R04965, EC 4.2.1.59). Catalysed by 3-hydroxyacyl-[acyl-carrier-protein] dehydratase: fabZ.
20) trans-Dodec-2-enoyl-[acp] <=> Dodecanoyl-[acyl-carrier protein]. Dodecanoyl-[acyl-carrier protein] + NAD+ <=> trans-Dodec-2-enoyl-[acp] + NADH + H+ (R04724, EC 1.3.1.9). Catalysed by enoyl-[acyl-carrier protein] reductase II: RWV98_03780.
21) Dodecanoyl-[acyl-carrier protein] + Malonyl-[acyl-carrier protein] <=> 3-Oxotetradecanoyl-[acp]. Dodecanoyl-[acyl-carrier protein] + Malonyl-[acyl-carrier protein] <=> 3-Oxotetradecanoyl-[acp] + CO2 + Acyl-carrier protein (R04726, EC 2.3.1.179). Catalysed by 3-oxoacyl-[acyl-carrier-protein] synthase II: fabF.
22) 3-Oxotetradecanoyl-[acp] <=> (3R)-3-Hydroxytetradecanoyl-[acyl-carrier protein]. (3R)-3-Hydroxytetradecanoyl-[acyl-carrier protein] + NADP+ <=> 3-Oxotetradecanoyl-[acp] + NADPH + H+ (R04566, EC 1.1.1.100). Catalysed by 3-oxoacyl-[acyl-carrier protein] reductase: fabG, RWV98_10725, RWV98_12310, RWV98_17320.
23) (3R)-3-Hydroxytetradecanoyl-[acyl-carrier protein] <=> trans-Tetradec-2-enoyl-[acp]. (3R)-3-Hydroxytetradecanoyl-[acyl-carrier protein] <=> trans-Tetradec-2-enoyl-[acp] + H2O (R04568, EC 4.2.1.59). Catalysed by 3-hydroxyacyl-[acyl-carrier-protein] dehydratase: fabZ.
24) trans-Tetradec-2-enoyl-[acp] <=> Tetradecanoyl-[acp]. Tetradecanoyl-[acp] + NAD+ <=> trans-Tetradec-2-enoyl-[acp] + NADH + H+ (R04966, EC 1.3.1.9). Catalysed by enoyl-[acyl-carrier protein] reductase II: RWV98_03780.
25) Tetradecanoyl-[acp] + Malonyl-[acyl-carrier protein] <=> 3-Oxohexadecanoyl-[acp]. Tetradecanoyl-[acp] + Malonyl-[acyl-carrier protein] <=> 3-Oxohexadecanoyl-[acp] + CO2 + Acyl-carrier protein (R04968, EC 2.3.1.179). Catalysed by 3-oxoacyl-[acyl-carrier-protein] synthase II: fabF.
26) 3-Oxohexadecanoyl-[acp] <=> (3R)-3-Hydroxypalmitoyl-[acyl-carrier protein]. (3R)-3-Hydroxypalmitoyl-[acyl-carrier protein] + NADP+ <=> 3-Oxohexadecanoyl-[acp] + NADPH + H+ (R04543, EC 1.1.1.100). Catalysed by 3-oxoacyl-[acyl-carrier protein] reductase: fabG, RWV98_10725, RWV98_12310, RWV98_17320.
27) (3R)-3-Hydroxypalmitoyl-[acyl-carrier protein] <=> trans-Hexadec-2-enoyl-[acp]. (3R)-3-Hydroxypalmitoyl-[acyl-carrier protein] <=> trans-Hexadec-2-enoyl-[acp] + H2O (R04544, EC 4.2.1.59). Catalysed by 3-hydroxyacyl-[acyl-carrier-protein] dehydratase: fabZ.
28) trans-Hexadec-2-enoyl-[acp] <=> Hexadecanoyl-[acp]. Hexadecanoyl-[acp] + NAD+ <=> trans-Hexadec-2-enoyl-[acp] + NADH + H+ (R04969, EC 1.3.1.9). Catalysed by enoyl-[acyl-carrier protein] reductase II: RWV98_03780.

Valine/isoleucine biosynthesis, pyruvate => valine / 2-oxobutanoate => isoleucine (module M00019, complete in this genome)
1) Pyruvate <=> (S)-2-Acetolactate. (S)-2-Acetolactate + CO2 <=> 2 Pyruvate (R00226, EC 2.2.1.6). Catalysed by acetolactate synthase I/II/III large subunit: ilvB (RWV98_08720); acetolactate synthase I/III small subunit: ilvN (RWV98_08725), ilvN (RWV98_08785).
2) (S)-2-Acetolactate <=> 3-Hydroxy-3-methyl-2-oxobutanoic acid (R05071, EC 1.1.1.86). Catalysed by ketol-acid reductoisomerase: ilvC (RWV98_08730).
3) 3-Hydroxy-3-methyl-2-oxobutanoic acid => (R)-2,3-Dihydroxy-3-methylbutanoate. (R)-2,3-Dihydroxy-3-methylbutanoate + NADP+ <=> 3-Hydroxy-3-methyl-2-oxobutanoic acid + NADPH + H+ (R04440, EC 1.1.1.86). Catalysed by ketol-acid reductoisomerase: ilvC.
* Alternative to steps 2-3: (S)-2-Acetolactate => (R)-2,3-Dihydroxy-3-methylbutanoate. (R)-2,3-Dihydroxy-3-methylbutanoate + NADP+ <=> (S)-2-Acetolactate + NADPH + H+ (R04439, EC 1.1.1.86). Catalysed by ketol-acid reductoisomerase: ilvC.
4) (R)-2,3-Dihydroxy-3-methylbutanoate <=> 3-Methyl-2-oxobutanoic acid. (R)-2,3-Dihydroxy-3-methylbutanoate <=> 3-Methyl-2-oxobutanoic acid + H2O (R04441, EC 4.2.1.9). Catalysed by dihydroxy-acid dehydratase: ilvD (RWV98_08740).
5) 3-Methyl-2-oxobutanoic acid <=> L-Valine. L-Valine + 2-Oxoglutarate <=> 3-Methyl-2-oxobutanoic acid + L-Glutamate (R01214, EC 2.6.1.42). Catalysed by branched-chain amino acid aminotransferase: RWV98_08865.
6) New starting compound: 2-Oxobutanoate <=> (S)-2-Aceto-2-hydroxybutanoate. Pyruvate + 2-Oxobutanoate <=> (S)-2-Aceto-2-hydroxybutanoate + CO2 (R08648, EC 2.2.1.6). Catalysed by acetolactate synthase I/II/III large subunit: ilvB; acetolactate synthase I/III small subunit: ilvN.
7) (S)-2-Aceto-2-hydroxybutanoate <=> (R)-3-Hydroxy-3-methyl-2-oxopentanoate (R05069, EC 1.1.1.86). Catalysed by ketol-acid reductoisomerase: ilvC.
8) (R)-3-Hydroxy-3-methyl-2-oxopentanoate => (R)-2,3-Dihydroxy-3-methylpentanoate. (R)-2,3-Dihydroxy-3-methylpentanoate + NADP+ <=> (R)-3-Hydroxy-3-methyl-2-oxopentanoate + NADPH + H+ (R05068, EC 1.1.1.86). Catalysed by ketol-acid reductoisomerase: ilvC.
9) (R)-2,3-Dihydroxy-3-methylpentanoate <=> (S)-3-Methyl-2-oxopentanoic acid. (R)-2,3-Dihydroxy-3-methylpentanoate <=> (S)-3-Methyl-2-oxopentanoic acid + H2O (R05070, EC 4.2.1.9). Catalysed by dihydroxy-acid dehydratase: ilvD.
10) (S)-3-Methyl-2-oxopentanoic acid <=> L-Isoleucine. L-Isoleucine + 2-Oxoglutarate <=> (S)-3-Methyl-2-oxopentanoic acid + L-Glutamate (R02199, EC 2.6.1.42). Catalysed by branched-chain amino acid aminotransferase: RWV98_08865.

UDP-MurNAc biosynthesis, Fru-6P => UDP-MurNAc (module M00995, complete in this genome)
1) D-Fructose 6-phosphate <=> D-Glucosamine 6-phosphate. L-Glutamine + D-Fructose 6-phosphate <=> L-Glutamate + D-Glucosamine 6-phosphate (R00768, EC 2.6.1.16). Catalysed by glutamine---fructose-6-phosphate transaminase (isomerizing): glmS (RWV98_09500).
2) D-Glucosamine 6-phosphate <=> alpha-D-Glucosamine 1-phosphate. alpha-D-Glucosamine 1-phosphate <=> D-Glucosamine 6-phosphate (R02060, EC 5.4.2.10). Catalysed by phosphoglucosamine mutase: glmM (RWV98_09495).
3) alpha-D-Glucosamine 1-phosphate <=> N-Acetyl-alpha-D-glucosamine 1-phosphate. Acetyl-CoA + alpha-D-Glucosamine 1-phosphate <=> CoA + N-Acetyl-alpha-D-glucosamine 1-phosphate (R05332, EC 2.3.1.157). Catalysed by bifunctional UDP-N-acetylglucosamine pyrophosphorylase / glucosamine-1-phosphate N-acetyltransferase: RWV98_16475.
4) N-Acetyl-alpha-D-glucosamine 1-phosphate <=> UDP-N-acetyl-alpha-D-glucosamine. UTP + N-Acetyl-alpha-D-glucosamine 1-phosphate <=> Diphosphate + UDP-N-acetyl-alpha-D-glucosamine (R00416, EC 2.7.7.23). Catalysed by bifunctional UDP-N-acetylglucosamine pyrophosphorylase / glucosamine-1-phosphate N-acetyltransferase: RWV98_16475.
5) UDP-N-acetyl-alpha-D-glucosamine <=> UDP-N-acetyl-3-(1-carboxyvinyl)-D-glucosamine. Phosphoenolpyruvate + UDP-N-acetyl-alpha-D-glucosamine <=> UDP-N-acetyl-3-(1-carboxyvinyl)-D-glucosamine + Orthophosphate (R00660, EC 2.5.1.7). Catalysed by UDP-N-acetylglucosamine 1-carboxyvinyltransferase: RWV98_01840.
6) UDP-N-acetyl-3-(1-carboxyvinyl)-D-glucosamine <=> UDP-N-acetylmuramate. UDP-N-acetylmuramate + NAD+ <=> UDP-N-acetyl-3-(1-carboxyvinyl)-D-glucosamine + NADH + H+ (R03191, EC 1.3.1.98). Catalysed by UDP-N-acetylmuramate dehydrogenase: RWV98_10750. Alternatively: UDP-N-acetylmuramate + NADP+ <=> UDP-N-acetyl-3-(1-carboxyvinyl)-D-glucosamine + NADPH + H+ (R03192, EC 1.3.1.98). Catalysed by UDP-N-acetylmuramate dehydrogenase: RWV98_10750.

Ornithine biosynthesis, glutamate => ornithine (module M00028, complete in this genome)
1) L-Glutamate <=> N-Acetyl-L-glutamate. Acetyl-CoA + L-Glutamate <=> CoA + N-Acetyl-L-glutamate (R00259, EC 2.3.1.1). Catalysed by glutamate N-acetyltransferase / amino-acid N-acetyltransferase: argJ (RWV98_07735).
2) N-Acetyl-L-glutamate <=> N-Acetyl-L-glutamate 5-phosphate. ATP + N-Acetyl-L-glutamate <=> ADP + N-Acetyl-L-glutamate 5-phosphate (R02649, EC 2.7.2.8). Catalysed by acetylglutamate kinase: argB (RWV98_07740).
3) N-Acetyl-L-glutamate 5-phosphate <=> N-Acetyl-L-glutamate 5-semialdehyde. N-Acetyl-L-glutamate 5-semialdehyde + Orthophosphate + NADP+ <=> N-Acetyl-L-glutamate 5-phosphate + NADPH + H+ (R03443, EC 1.2.1.38). Catalysed by N-acetyl-gamma-glutamyl-phosphate reductase: argC (RWV98_07730).
4) N-Acetyl-L-glutamate 5-semialdehyde <=> N-Acetylornithine. N-Acetylornithine + 2-Oxoglutarate <=> N-Acetyl-L-glutamate 5-semialdehyde + L-Glutamate (R02283, EC 2.6.1.11). Catalysed by acetylornithine/N-succinyldiaminopimelate aminotransferase: RWV98_07745.
5) N-Acetylornithine <=> L-Ornithine. N-Acetylornithine + L-Glutamate <=> L-Ornithine + N-Acetyl-L-glutamate (R02282, EC 2.3.1.35). Catalysed by glutamate N-acetyltransferase / amino-acid N-acetyltransferase: argJ.

Citrate cycle, first carbon oxidation, oxaloacetate => 2-oxoglutarate (module M00010, complete in this genome)
1) Oxaloacetate + Acetyl-CoA <=> Citrate. Citrate + CoA <=> Acetyl-CoA + H2O + Oxaloacetate (R00351, EC 2.3.3.5). Catalysed by 2-methylcitrate synthase: RWV98_01010, RWV98_08915.
2) Citrate <=> Isocitrate. Citrate <=> cis-Aconitate + H2O (R01325, EC 4.2.1.3). Catalysed by aconitate hydratase A / 2-methylisocitrate dehydratase: RWV98_10930. Then: Isocitrate <=> cis-Aconitate + H2O (R01900, EC 4.2.1.3). Catalysed by aconitate hydratase A / 2-methylisocitrate dehydratase: RWV98_10930. Alternatively: Citrate <=> Isocitrate (R01324, EC 4.2.1.3). Catalysed by aconitate hydratase A / 2-methylisocitrate dehydratase: RWV98_10930.
3) Isocitrate <=> 2-Oxoglutarate. Isocitrate + NAD+ <=> 2-Oxoglutarate + CO2 + NADH + H+ (R00709, EC 1.1.1.41). Catalysed by isocitrate dehydrogenase (NAD+): RWV98_10925.

Pentose phosphate pathway, oxidative phase, glucose-6P => ribulose-5P (module M00006, complete in this genome)
1) beta-D-Glucose 6-phosphate <=> D-Glucono-1,5-lactone 6-phosphate. beta-D-Glucose 6-phosphate + NADP+ <=> D-Glucono-1,5-lactone 6-phosphate + NADPH + H+ (R02736, EC 1.1.1.363, 1.1.1.49). Catalysed by glucose-6-phosphate 1-dehydrogenase: zwf (RWV98_00305). Alternatively: beta-D-Glucose 6-phosphate + NAD+ <=> D-Glucono-1,5-lactone 6-phosphate + NADH + H+ (R10907, EC 1.1.1.363). Catalysed by glucose-6-phosphate 1-dehydrogenase: zwf.
2) D-Glucono-1,5-lactone 6-phosphate <=> 6-Phospho-D-gluconate. D-Glucono-1,5-lactone 6-phosphate + H2O <=> 6-Phospho-D-gluconate (R02035, EC 3.1.1.31). Catalysed by 6-phosphogluconolactonase: RWV98_00315.
3) 6-Phospho-D-gluconate <=> D-Ribulose 5-phosphate. 6-Phospho-D-gluconate + NADP+ <=> D-Ribulose 5-phosphate + CO2 + NADPH + H+ (R01528, EC 1.1.1.44). Catalysed by 6-phosphogluconate dehydrogenase: gndA (RWV98_00310). Alternatively: 6-Phospho-D-gluconate + NAD+ <=> D-Ribulose 5-phosphate + CO2 + NADH + H+ (R10221, EC 1.1.1.343). Catalysed by 6-phosphogluconate dehydrogenase: gndA.

Coenzyme A biosynthesis, pantothenate => CoA (module M00120, complete in this genome)
1) Pantothenate <=> D-4'-Phosphopantothenate. ATP + Pantothenate <=> ADP + D-4'-Phosphopantothenate (R03018, EC 2.7.1.33). Catalysed by type III pantothenate kinase: RWV98_11000, RWV98_11030.
2) D-4'-Phosphopantothenate <=> (R)-4'-Phosphopantothenoyl-L-cysteine. CTP + D-4'-Phosphopantothenate + L-Cysteine <=> CMP + Diphosphate + (R)-4'-Phosphopantothenoyl-L-cysteine (R04231, EC 6.3.2.5). Catalysed by phosphopantothenoylcysteine decarboxylase / phosphopantothenate---cysteine ligase: coaBC (RWV98_03670).
3) (R)-4'-Phosphopantothenoyl-L-cysteine <=> Pantetheine 4'-phosphate. (R)-4'-Phosphopantothenoyl-L-cysteine <=> Pantetheine 4'-phosphate + CO2 (R03269, EC 4.1.1.36). Catalysed by phosphopantothenoylcysteine decarboxylase / phosphopantothenate---cysteine ligase: coaBC.
4) Pantetheine 4'-phosphate <=> Dephospho-CoA. ATP + Pantetheine 4'-phosphate <=> Diphosphate + Dephospho-CoA (R03035, EC 2.7.7.3). Catalysed by pantetheine-phosphate adenylyltransferase: coaD (RWV98_14270).
5) Dephospho-CoA <=> CoA. ATP + Dephospho-CoA <=> ADP + CoA (R00130, EC 2.7.1.24). Catalysed by dephospho-CoA kinase: coaE (RWV98_19005).

C1-unit interconversion, prokaryotes (module M00140, complete in this genome)
1) Tetrahydrofolate <=> 5,10-Methylenetetrahydrofolate. 5,10-Methylenetetrahydrofolate + Glycine + H2O <=> Tetrahydrofolate + L-Serine (R00945, EC 2.1.2.1). Catalysed by glycine hydroxymethyltransferase: glyA (RWV98_11020).
2) 5,10-Methylenetetrahydrofolate <=> 5,10-Methenyltetrahydrofolate. 5,10-Methylenetetrahydrofolate + NADP+ <=> 5,10-Methenyltetrahydrofolate + NADPH (R01220, EC 1.5.1.5). Catalysed by methylenetetrahydrofolate dehydrogenase (NADP+) / methenyltetrahydrofolate cyclohydrolase: folD (RWV98_01935).
3) 5,10-Methenyltetrahydrofolate <=> 10-Formyltetrahydrofolate. 5,10-Methenyltetrahydrofolate + H2O <=> 10-Formyltetrahydrofolate + H+ (R01655, EC 3.5.4.9). Catalysed by methylenetetrahydrofolate dehydrogenase (NADP+) / methenyltetrahydrofolate cyclohydrolase: folD.
4) 10-Formyltetrahydrofolate <=> Tetrahydrofolate. Tetrahydrofolate + Formate + ATP <=> ADP + Orthophosphate + 10-Formyltetrahydrofolate (R00943, EC 6.3.4.3). Catalysed by formate--tetrahydrofolate ligase: RWV98_14425.

Galactose degradation, Leloir pathway, galactose => alpha-D-glucose-1P (module M00632, complete in this genome)
1) D-Galactose <=> alpha-D-Galactose (R10619, EC 5.1.3.3). Catalysed by aldose 1-epimerase: RWV98_17070.
2) alpha-D-Galactose <=> alpha-D-Galactose 1-phosphate. ATP + alpha-D-Galactose <=> ADP + alpha-D-Galactose 1-phosphate (R01092, EC 2.7.1.6). Catalysed by galactokinase: RWV98_17055.
3) alpha-D-Galactose 1-phosphate + UDP-glucose <=> UDP-alpha-D-galactose + D-Glucose 1-phosphate. UDP-glucose + alpha-D-Galactose 1-phosphate <=> D-Glucose 1-phosphate + UDP-alpha-D-galactose (R00955, EC 2.7.7.12). Catalysed by UDPglucose--hexose-1-phosphate uridylyltransferase: RWV98_17065.
4) UDP-alpha-D-galactose <=> UDP-glucose. UDP-glucose <=> UDP-alpha-D-galactose (R00291, EC 5.1.3.2). Catalysed by UDP-glucose 4-epimerase: galE (RWV98_17060).

Leucine biosynthesis, 2-oxoisovalerate => 2-oxoisocaproate (module M00432, complete in this genome)
1) 3-Methyl-2-oxobutanoic acid + Acetyl-CoA <=> alpha-Isopropylmalate. alpha-Isopropylmalate + CoA <=> Acetyl-CoA + 3-Methyl-2-oxobutanoic acid + H2O (R01213, EC 2.3.3.13). Catalysed by 2-isopropylmalate synthase: RWV98_09370.
2) alpha-Isopropylmalate => (2R,3S)-3-Isopropylmalate. alpha-Isopropylmalate <=> 2-Isopropylmaleate + H2O (R03968, EC 4.2.1.33). Catalysed by 3-isopropylmalate/(R)-2-methylmalate dehydratase large subunit: RWV98_05410, leuC (RWV98_09375); 3-isopropylmalate/(R)-2-methylmalate dehydratase small subunit: RWV98_05415, RWV98_09380. Then: (2R,3S)-3-Isopropylmalate <=> 2-Isopropylmaleate + H2O (R04001, EC 4.2.1.33). Catalysed by 3-isopropylmalate/(R)-2-methylmalate dehydratase large subunit: RWV98_05410, leuC; 3-isopropylmalate/(R)-2-methylmalate dehydratase small subunit: RWV98_05415, RWV98_09380.
3) (2R,3S)-3-Isopropylmalate <=> 4-Methyl-2-oxopentanoate. (2R,3S)-3-Isopropylmalate + NAD+ <=> (2S)-2-Isopropyl-3-oxosuccinate + NADH + H+ (R04426, EC 1.1.1.85). Catalysed by 3-isopropylmalate dehydrogenase: leuB (RWV98_09385). Then: 4-Methyl-2-oxopentanoate + CO2 <=> (2S)-2-Isopropyl-3-oxosuccinate (R01652). Non-enzymatic.

Fatty acid biosynthesis, initiation (module M00082, complete in this genome)
1) Acetyl-CoA <=> Malonyl-CoA. ATP + Acetyl-CoA + HCO3- <=> ADP + Orthophosphate + Malonyl-CoA (R00742, EC 6.4.1.2). Catalysed by acetyl-CoA carboxylase, biotin carboxylase subunit: accC (RWV98_03805); acetyl-CoA carboxylase carboxyl transferase subunit alpha: accA (RWV98_03815); acetyl-CoA carboxylase carboxyl transferase subunit beta: accD (RWV98_03810); acetyl-CoA carboxylase biotin carboxyl carrier protein: accB (RWV98_03795).
2) Malonyl-CoA <=> Malonyl-[acyl-carrier protein]. Malonyl-CoA + Acyl-carrier protein <=> CoA + Malonyl-[acyl-carrier protein] (R01626, EC 2.3.1.39). Catalysed by [acyl-carrier-protein] S-malonyltransferase: fabD (RWV98_03770).
3) From the substrate of step 1: Acetyl-CoA <=> Acetyl-[acyl-carrier protein]. Reaction R01624. No gene is listed for this step.
4) Acetyl-[acyl-carrier protein] + Malonyl-[acyl-carrier protein] <=> Acetoacetyl-[acp]. Reaction R04355 (fabF), as in step 1 of module M00083.
* Alternative to steps 3-4: Acetyl-CoA + Malonyl-[acyl-carrier protein] <=> Acetoacetyl-[acp]. Acetyl-CoA + Malonyl-[acyl-carrier protein] <=> Acetoacetyl-[acp] + CoA + CO2 (R10707, EC 2.3.1.180). Catalysed by 3-oxoacyl-[acyl-carrier-protein] synthase III: RWV98_03775.

Pyruvate oxidation, pyruvate => acetyl-CoA (module M00307, complete in this genome)
1) Pyruvate + Thiamin diphosphate => 2-(alpha-Hydroxyethyl)thiamine diphosphate. Pyruvate + Thiamin diphosphate <=> 2-(alpha-Hydroxyethyl)thiamine diphosphate + CO2 (R00014, EC 2.2.1.6). Catalysed by acetolactate synthase I/II/III large subunit: ilvB; acetolactate synthase I/III small subunit: ilvN.
2) 2-(alpha-Hydroxyethyl)thiamine diphosphate + Enzyme N6-(lipoyl)lysine => [Dihydrolipoyllysine-residue acetyltransferase] S-acetyldihydrolipoyllysine + Thiamin diphosphate. Reaction R03270. No gene is listed for this step.
3) [Dihydrolipoyllysine-residue acetyltransferase] S-acetyldihydrolipoyllysine => Acetyl-CoA + Enzyme N6-(dihydrolipoyl)lysine. Acetyl-CoA + Enzyme N6-(dihydrolipoyl)lysine <=> CoA + [Dihydrolipoyllysine-residue acetyltransferase] S-acetyldihydrolipoyllysine (R02569, EC 2.3.1.12). Catalysed by pyruvate dehydrogenase E2 component (dihydrolipoyllysine-residue acetyltransferase): RWV98_10335.
* Alternative to steps 1-3: Pyruvate <=> Acetyl-CoA. Pyruvate + CoA + NAD+ <=> Acetyl-CoA + CO2 + NADH + H+ (R00209, EC 1.2.1.104). Catalysed by dihydrolipoyl dehydrogenase: lpdA (RWV98_10340); pyruvate dehydrogenase E2 component (dihydrolipoyllysine-residue acetyltransferase): RWV98_10335. Alternatively: 2 Reduced ferredoxin + Acetyl-CoA + CO2 + 2 H+ <=> 2 Oxidized ferredoxin + Pyruvate + CoA (R01196, EC 1.2.7.1). Catalysed by pyruvate-ferredoxin/flavodoxin oxidoreductase: nifJ (RWV98_14015), nifJ (RWV98_17475). Alternatively: Pyruvate + CoA + Oxidized flavodoxin <=> Acetyl-CoA + CO2 + Reduced flavodoxin (R10866, EC 1.2.8.1). Catalysed by pyruvate-ferredoxin/flavodoxin oxidoreductase: nifJ.
4) Enzyme N6-(dihydrolipoyl)lysine <=> Enzyme N6-(lipoyl)lysine. Enzyme N6-(dihydrolipoyl)lysine + NAD+ <=> Enzyme N6-(lipoyl)lysine + NADH + H+ (R07618, EC 1.8.1.4). Catalysed by dihydrolipoyl dehydrogenase: lpdA.

dTDP-L-Rha biosynthesis, Glc-1P => dTDP-L-Rha (module M00793, complete in this genome)
1) D-Glucose 1-phosphate <=> dTDP-glucose. dTTP + D-Glucose 1-phosphate <=> Diphosphate + dTDP-glucose (R02328, EC 2.7.7.24). Catalysed by glucose-1-phosphate thymidylyltransferase: rfbA (RWV98_16205), rfbA (RWV98_16340).
2) dTDP-glucose <=> dTDP-4-oxo-6-deoxy-D-glucose. dTDP-glucose <=> dTDP-4-oxo-6-deoxy-D-glucose + H2O (R06513, EC 4.2.1.46). Catalysed by dTDP-glucose 4,6-dehydratase: rfbB (RWV98_16195).
3) dTDP-4-oxo-6-deoxy-D-glucose <=> dTDP-4-dehydro-beta-L-rhamnose (R06514, EC 5.1.3.13). Catalysed by dTDP-4-dehydrorhamnose 3,5-epimerase: rfbC (RWV98_16200).
4) dTDP-4-dehydro-beta-L-rhamnose <=> dTDP-L-rhamnose. dTDP-L-rhamnose + NADP+ <=> dTDP-4-dehydro-beta-L-rhamnose + NADPH + H+ (R02777, EC 1.1.1.133). Catalysed by dTDP-4-dehydrorhamnose reductase: rfbD (RWV98_18350).

Proline biosynthesis, glutamate => proline (module M00015, complete in this genome)
1) L-Glutamate <=> L-Glutamyl 5-phosphate. ATP + L-Glutamate <=> ADP + L-Glutamyl 5-phosphate (R00239, EC 2.7.2.11). Catalysed by glutamate 5-kinase: proB (RWV98_08015).
2) L-Glutamyl 5-phosphate <=> L-Glutamate 5-semialdehyde. L-Glutamate 5-semialdehyde + Orthophosphate + NADP+ <=> L-Glutamyl 5-phosphate + NADPH + H+ (R03313, EC 1.2.1.41). Catalysed by glutamate-5-semialdehyde dehydrogenase: RWV98_08005.
3) L-Glutamate 5-semialdehyde <=> (S)-1-Pyrroline-5-carboxylate. L-Glutamate 5-semialdehyde <=> (S)-1-Pyrroline-5-carboxylate + H2O (R03314). Non-enzymatic.
4) (S)-1-Pyrroline-5-carboxylate <=> L-Proline. L-Proline + NADP+ <=> (S)-1-Pyrroline-5-carboxylate + NADPH + H+ (R01251, EC 1.5.1.2). Catalysed by pyrroline-5-carboxylate reductase: proC (RWV98_00865), RWV98_07405, RWV98_12715.

Arginine biosynthesis, ornithine => arginine (module M00844, complete in this genome)
1) Carbamoyl phosphate + L-Ornithine <=> L-Citrulline. Carbamoyl phosphate + L-Ornithine <=> Orthophosphate + L-Citrulline (R01398, EC 2.1.3.3). Catalysed by ornithine carbamoyltransferase: argF (RWV98_07750).
2) L-Citrulline + L-Aspartate <=> N-(L-Arginino)succinate. ATP + L-Citrulline + L-Aspartate <=> AMP + Diphosphate + N-(L-Arginino)succinate (R01954, EC 6.3.4.5). Catalysed by argininosuccinate synthase: RWV98_07720.
3) N-(L-Arginino)succinate <=> L-Arginine + Fumarate. N-(L-Arginino)succinate <=> Fumarate + L-Arginine (R01086, EC 4.3.2.1). Catalysed by argininosuccinate lyase: argH (RWV98_07725).

Glycogen biosynthesis, glucose-1P => glycogen/starch (module M00854, complete in this genome)
1) D-Glucose 1-phosphate <=> UDP-glucose. Reaction R00289. No gene is listed for this step.
2) UDP-glucose <=> Amylose. Reaction R00292. No gene is listed for this step.
3) From the substrate of step 1: D-Glucose 1-phosphate <=> ADP-glucose. ATP + D-Glucose 1-phosphate <=> Diphosphate + ADP-glucose (R00948, EC 2.7.7.27). Catalysed by glucose-1-phosphate adenylyltransferase: RWV98_01775, glgD (RWV98_01780).
4) ADP-glucose <=> Amylose. ADP-glucose + Amylose <=> ADP + Amylose (R02421, EC 2.4.1.21). Catalysed by starch synthase: glgA (RWV98_01785).
5) Amylose <=> Starch (R02110, EC 2.4.1.18). Catalysed by 1,4-alpha-glucan branching enzyme: glgB (RWV98_01770), glgB (RWV98_04920).

Cysteine biosynthesis, serine => cysteine (module M00021, complete in this genome)
1) L-Serine <=> O-Acetyl-L-serine. L-Serine + Acetyl-CoA <=> O-Acetyl-L-serine + CoA (R00586, EC 2.3.1.30). Catalysed by serine O-acetyltransferase: epsC (RWV98_18205).
2) O-Acetyl-L-serine + Hydrogen sulfide <=> L-Cysteine. O-Acetyl-L-serine + Hydrogen sulfide <=> L-Cysteine + Acetate (R00897, EC 2.5.1.47). Catalysed by cysteine synthase: cysK (RWV98_06230), cysK (RWV98_07925).

Phosphate acetyltransferase-acetate kinase pathway, acetyl-CoA => acetate (module M00579, complete in this genome)
1) Acetyl-CoA <=> Acetyl phosphate. Acetyl-CoA + Orthophosphate <=> CoA + Acetyl phosphate (R00230, EC 2.3.1.8). Catalysed by phosphate acetyltransferase: pta (RWV98_08840).
2) Acetyl phosphate <=> Acetate. ATP + Acetate <=> ADP + Acetyl phosphate (R00315, EC 2.7.2.1). Catalysed by acetate kinase: RWV98_02050.

UDP-ManNAcA biosynthesis, UDP-GlcNAc => UDP-ManNAcA (module M01014, complete in this genome)
1) UDP-N-acetyl-alpha-D-glucosamine <=> UDP-N-acetyl-D-mannosamine (R00420, EC 5.1.3.14). Catalysed by UDP-N-acetylglucosamine 2-epimerase (non-hydrolysing): wecB (RWV98_09465).
2) UDP-N-acetyl-D-mannosamine <=> UDP-N-acetyl-D-mannosaminouronate. UDP-N-acetyl-D-mannosamine + 2 NAD+ + H2O <=> UDP-N-acetyl-D-mannosaminouronate + 2 NADH + 2 H+ (R03317, EC 1.1.1.336). Catalysed by UDP-N-acetyl-D-mannosaminuronic acid dehydrogenase: RWV98_18200.

Cobalamin biosynthesis, anaerobic, uroporphyrinogen III => sirohydrochlorin => cobyrinate a,c-diamide (module M00924, partly present)
1) Uroporphyrinogen III <=> Precorrin 2. 2 S-Adenosyl-L-methionine + Uroporphyrinogen III <=> 2 S-Adenosyl-L-homocysteine + Precorrin 2 (R03194, EC 2.1.1.107). Catalysed by uroporphyrinogen III methyltransferase / synthase: cobA (RWV98_07595).
2) Precorrin 2 <=> Sirohydrochlorin. Reaction R03947. No gene is listed for this step.
3) Sirohydrochlorin <=> Cobalt-sirohydrochlorin. Sirohydrochlorin + Cobalt ion <=> Cobalt-sirohydrochlorin + 2 H+ (R05807, EC 4.99.1.3). Catalysed by sirohydrochlorin cobaltochelatase: RWV98_07670.
4) Cobalt-sirohydrochlorin <=> Cobalt-factor III. Cobalt-sirohydrochlorin + S-Adenosyl-L-methionine <=> Cobalt-factor III + S-Adenosyl-L-homocysteine (R05808, EC 2.1.1.151). Catalysed by precorrin-2/cobalt-factor-2 C20-methyltransferase: cobI (RWV98_07555).
5) Cobalt-factor III <=> Cobalt-precorrin 4. S-Adenosyl-L-methionine + Cobalt-factor III + Reduced acceptor <=> S-Adenosyl-L-homocysteine + Cobalt-precorrin 4 + Acceptor (R11580, EC 2.1.1.272). Catalysed by precorrin-3B C17-methyltransferase / cobalt-factor III methyltransferase: cobJ (RWV98_07580).
6) Cobalt-precorrin 4 <=> Cobalt-precorrin 5A. Cobalt-precorrin 4 + S-Adenosyl-L-methionine <=> Cobalt-precorrin 5A + S-Adenosyl-L-homocysteine (R05810, EC 2.1.1.271). Catalysed by precorrin-4/cobalt-precorrin-4 C11-methyltransferase: cobM (RWV98_07560).
7) Cobalt-precorrin 5A <=> Cobalt-precorrin 5B. Cobalt-precorrin 5A + H2O <=> Cobalt-precorrin 5B + Acetaldehyde (R07772, EC 3.7.1.12). Catalysed by cobalt-precorrin 5A hydrolase: RWV98_07565.
8) Cobalt-precorrin 5B <=> Cobalt-precorrin 6. Cobalt-precorrin 5B + S-Adenosyl-L-methionine <=> Cobalt-precorrin 6 + S-Adenosyl-L-homocysteine (R07773, EC 2.1.1.195). Catalysed by cobalt-precorrin-5B (C1)-methyltransferase: cbiD (RWV98_07550).
9) Cobalt-precorrin 6 <=> Cobalt-dihydro-precorrin 6. Cobalt-precorrin 6 + NADH + H+ <=> Cobalt-dihydro-precorrin 6 + NAD+ (R05812, EC 1.3.1.106). Catalysed by precorrin-6A/cobalt-precorrin-6A reductase: cobK (RWV98_07585).
10) Cobalt-dihydro-precorrin 6 <=> Cobalt-precorrin 7. Cobalt-dihydro-precorrin 6 + S-Adenosyl-L-methionine <=> Cobalt-precorrin 7 + S-Adenosyl-L-homocysteine + CO2 (R07774, EC 2.1.1.196). Catalysed by precorrin-6B C5,15-methyltransferase / cobalt-precorrin-6B C5,C15-methyltransferase: cbiT (RWV98_07610).
11) Cobalt-precorrin 7 <=> Cobalt-precorrin 8. Cobalt-precorrin 7 + S-Adenosyl-L-methionine <=> Cobalt-precorrin 8 + S-Adenosyl-L-homocysteine (R07775, EC 2.1.1.289). Catalysed by precorrin-6B C5,15-methyltransferase / cobalt-precorrin-6B C5,C15-methyltransferase: cbiT.
12) Cobalt-precorrin 8 <=> Cobyrinate (R05814, EC 5.4.99.60). Catalysed by precorrin-8X/cobalt-precorrin-8 methylmutase: RWV98_07665.
13) Cobyrinate <=> Cob(II)yrinate a,c diamide. Cobyrinate + 2 L-Glutamine + 2 ATP + 2 H2O <=> Cob(II)yrinate a,c diamide + 2 L-Glutamate + 2 ADP + 2 Orthophosphate (R05815, EC 6.3.5.11). Catalysed by cobyrinic acid a,c-diamide synthase: RWV98_07615.

Pentose phosphate pathway (Pentose phosphate cycle) (module M00004, partly present)
1) beta-D-Glucose 6-phosphate <=> D-Glucono-1,5-lactone 6-phosphate. Reaction R02736 (zwf), as in step 1 of module M00006. Alternatively: Reaction R10907 (zwf), as in step 1 of module M00006.
2) D-Glucono-1,5-lactone 6-phosphate <=> 6-Phospho-D-gluconate. Reaction R02035 (RWV98_00315), as in step 2 of module M00006.
3) 6-Phospho-D-gluconate <=> D-Ribulose 5-phosphate. Reaction R01528 (gndA), as in step 3 of module M00006. Alternatively: Reaction R10221 (gndA), as in step 3 of module M00006.
4) D-Ribulose 5-phosphate <=> D-Xylulose 5-phosphate (R01529, EC 5.1.3.1). Catalysed by ribulose-phosphate 3-epimerase: rpe (RWV98_09145), RWV98_11670.
5) From the product of step 3: D-Ribulose 5-phosphate <=> D-Ribose 5-phosphate. D-Ribose 5-phosphate <=> D-Ribulose 5-phosphate (R01056, EC 5.3.1.6). Catalysed by ribose 5-phosphate isomerase A: rpiA (RWV98_01950); ribose 5-phosphate isomerase B: rpiB (RWV98_13045).
6) D-Ribose 5-phosphate + D-Xylulose 5-phosphate <=> Sedoheptulose 7-phosphate + D-Glyceraldehyde 3-phosphate. Sedoheptulose 7-phosphate + D-Glyceraldehyde 3-phosphate <=> D-Ribose 5-phosphate + D-Xylulose 5-phosphate (R01641, EC 2.2.1.1). Catalysed by transketolase: RWV98_04240, RWV98_04245, RWV98_05445, RWV98_05450, RWV98_08555, RWV98_08560, RWV98_10380, RWV98_10385, RWV98_10480, RWV98_10485, RWV98_11350, RWV98_11355, RWV98_11715, RWV98_11720, RWV98_12625, RWV98_12630.
